Pathway: Nitrogen cycle - Burkholderia multivorans ATCC 17616 (Tohoku)
KEGG pathway bmj01310
Organism: Burkholderia multivorans ATCC 17616 (Tohoku) (Prokaryotes > Bacteria > Betaproteobacteria > Burkholderia)
Projected from a reference pathway through KEGG orthologs, so not all of it need apply to this organism.
Class: Pathway map

Dissimilatory nitrate reduction, nitrate => ammonia (module M00530, complete in this genome):
1) Nitrate => Nitrite. Nitrite + Acceptor + H2O <=> Nitrate + Reduced acceptor (R00798, EC 1.7.99.-). Catalysed by nitrate reductase / nitrite oxidoreductase, alpha subunit: narG (BMULJ_06115); nitrate reductase / nitrite oxidoreductase, beta subunit: narH (BMULJ_06114); nitrate reductase gamma subunit: narI (BMULJ_06112). Alternatively: Nitrate + Hydroquinone <=> Nitrite + Quinone + H2O (R09497, EC 1.7.5.1). Catalysed by nitrate reductase / nitrite oxidoreductase, alpha subunit: narG; nitrate reductase / nitrite oxidoreductase, beta subunit: narH; nitrate reductase gamma subunit: narI.
2) Nitrite => Ammonia. Ammonia + 3 NAD+ + 2 H2O <=> Nitrite + 3 NADH + 3 H+ (R00787, EC 1.7.1.15). Catalysed by nitrite reductase (NADH) large subunit: nirB (BMULJ_04358); nitrite reductase (NADH) small subunit: nirD (BMULJ_04357).

Modules complete in this genome:
Dissimilatory nitrate reduction, nitrate => ammonia (M00530)
